Cardiolipin Biosynthesis CL(i-13:0/i-19:0/i-14:0/i-17:0) (SMP0059334, PW060273)

Organism: Homo sapiens
Category: Metabolite Pathway / Disease

Summary:
Cardiolipin (CL) is an important component of the inner mitochondrial membrane where it constitutes about 20% of the total lipid composition. It is essential for the optimal function of numerous enzymes that are involved in mitochondrial energy metabolism. (Wikipedia) Cardiolipin biosynthesis occurs mainly in the mitochondria, but there also exists an alternative synthesis route for CDP-diacylglycerol that takes place in the endoplasmic reticulum. This second route may supplement this pathway. All membrane-localized enzymes are coloured dark green in the image. First, dihydroxyacetone phosphate (or glycerone phosphate) from glycolysis is used by the cytosolic enzyme glycerol-3-phosphate dehydrogenase [NAD(+)] to synthesize sn-glycerol 3-phosphate. Second, the mitochondrial outer membrane enzyme glycerol-3-phosphate acyltransferase esterifies an acyl-group to the sn-1 position of sn-glycerol 3-phosphate to form 1-acyl-sn-glycerol 3-phosphate (lysophosphatidic acid or LPA). Third, the enzyme 1-acyl-sn-glycerol-3-phosphate acyltransferase converts LPA into phosphatidic acid (PA or 1,2-diacyl-sn-glycerol 3-phosphate) by esterifying an acyl-group to the sn-2 position of the glycerol backbone. PA is then transferred to the inner mitochondrial membrane to continue cardiolipin synthesis. Fourth, magnesium-dependent phosphatidate cytidylyltransferase catalyzes the conversion of PA into CDP-diacylglycerol. Fifth, CDP-diacylglycerol--glycerol-3-phosphate 3-phosphatidyltransferase synthesizes phosphatidylglycerophosphate (PGP). Sixth, phosphatidylglycerophosphatase and protein-tyrosine phosphatase dephosphorylates PGP to form phosphatidylglycerol (PG). Last, cardiolipin synthase catalyzes the synthesis of cardiolipin by transferring a phosphatidyl group from a second CDP-diacylglycerol to PG. It requires a divalent metal cation cofactor. Newly synthesized cardiolipins undergo remodeling, a process carried out by the enzyme tafazzin. A mutated tafazzin gene disrupts this post-synthetic remodeling and causes Barth syndrome (BTHS), an X-linked human disease (PMID: 16973164). BTHS patients seem to lack acyl specificity and consequently, many potential cardiolipin species can exist (PMID: 16226238).

Steps:
1. NADH + Dihydroxyacetone phosphate + Hydrogen Ion => NAD + Glycerol 3-phosphate; enzyme: Glycerol-3-phosphate dehydrogenase [NAD(+)], cytoplasmic (GPD1)
2. Isotridecanoyl-CoA + Glycerol 3-phosphate => Coenzyme A + LPA(i-13:0/0:0); enzyme: Glycerol-3-phosphate acyltransferase 1, mitochondrial (GPAM)
3. LPA(i-13:0/0:0) + Isononadecanoyl-CoA => Coenzyme A + PA(i-13:0/i-19:0); enzyme: 1-acyl-sn-glycerol-3-phosphate acyltransferase epsilon (AGPAT5)
4. Cytidine triphosphate + PA(i-13:0/i-19:0) => CDP-DG(i-13:0/i-19:0) + Pyrophosphate; enzyme: Phosphatidate cytidylyltransferase 2 (CDS2); EC 2.7.7.41
5. CDP-DG(i-13:0/i-19:0) + Glycerol 3-phosphate => PGP(i-13:0/i-19:0) + Cytidine monophosphate; enzyme: CDP-diacylglycerol--glycerol-3-phosphate 3-phosphatidyltransferase, mitochondrial (PGS1); EC 2.7.8.5
6. PGP(i-13:0/i-19:0) + Water => PG(i-13:0/i-19:0) + Phosphate; enzyme: Phosphatidylglycerophosphatase and protein-tyrosine phosphatase 1 (PTPMT1)
7. PG(i-13:0/i-19:0) + CDP-DG(i-14:0/i-17:0) => Cytidine monophosphate + CL(i-13:0/i-19:0/i-14:0/i-17:0); enzyme: Cardiolipin synthase (CRLS1)

Linked pathways:
Glycolysis via Dihydroxyacetone phosphate

Proteins:
Phosphatidate cytidylyltransferase 2 (CDS2, O95674); Cardiolipin synthase (CRLS1, Q9UJA2); CDP-diacylglycerol--glycerol-3-phosphate 3-phosphatidyltransferase, mitochondrial (PGS1, Q32NB8); Glycerol-3-phosphate acyltransferase 1, mitochondrial (GPAM, Q9HCL2); Glycerol-3-phosphate dehydrogenase [NAD(+)], cytoplasmic (GPD1, P21695); Phosphatidylglycerophosphatase and protein-tyrosine phosphatase 1 (PTPMT1, Q8WUK0); 1-acyl-sn-glycerol-3-phosphate acyltransferase epsilon (AGPAT5, Q9NUQ2)

Metabolites:
CDP-DG(i-13:0/i-19:0); CDP-DG(i-14:0/i-17:0); CL(i-13:0/i-19:0/i-14:0/i-17:0); Coenzyme A; Cytidine monophosphate; Cytidine triphosphate; Dihydroxyacetone phosphate; Glycerol 3-phosphate; Hydrogen Ion; Isononadecanoyl-CoA; Isotridecanoyl-CoA; LPA(i-13:0/0:0); NAD; NADH; PA(i-13:0/i-19:0); PG(i-13:0/i-19:0); PGP(i-13:0/i-19:0); Phosphate; Pyrophosphate; Water

References:
PMID 16678169, PMID 21173190, PMID 22409430, PMID 18238778, PMID 16460752, PMID 24549054, PMID 7772607, PMID 14702039, PMID 17974005